iLME620 (saranicolesousa/Project): Fatty acid biosynthesis
Organism: an organism or community that the file does not name
66 reactions.

- Adenosine triphosphate + Coenzyme A + octanoate (n-C8:0) -> Diphosphate + Adenosine monophosphate + Octanoyl-CoA (n-C8:0CoA) in the unknownCompartment1. fatty-acid-CoA ligase (octanoate transport via vectoral Co-A coupling) (EC 6.2.1.3), no gene assigned.
- Adenosine triphosphate + Acetyl-CoA + Bicarbonate -> Adenosine diphosphate + Proton + Phosphate + Malonyl-CoA in the unknownCompartment1. acetyl-CoA carboxylase (EC 6.4.1.2), no gene assigned.
- acyl carrier protein + Malonyl-CoA <-> Coenzyme A + Malonyl-[acyl-carrier protein] in the unknownCompartment1. Malonyl-CoA-ACP transacylase (EC 2.3.1.39), no gene assigned.
- Proton + Acetyl-CoA + Malonyl-[acyl-carrier protein] -> Coenzyme A + Acetoacetyl-ACP + Carbon dioxide in the unknownCompartment1. beta-ketoacyl-ACP synthase (EC 2.3.1.41), no gene assigned.
- Proton + Acetoacetyl-ACP + Nicotinamide adenine dinucleotide phosphate - reduced -> (3R)-3-Hydroxybutanoyl-[acyl-carrier protein] + Nicotinamide adenine dinucleotide phosphate in the unknownCompartment1. 3-oxoacyl-[acyl-carrier-protein] reductase (n-C4:0) (EC 1.1.1.100), no gene assigned.
- (3R)-3-Hydroxybutanoyl-[acyl-carrier protein] -> Water + But-2-enoyl-[acyl-carrier protein] in the unknownCompartment1. 3-hydroxyacyl-[acyl-carrier-protein] dehydratase (n-C4:0) (EC 4.2.1.59), no gene assigned.
- Proton + Nicotinamide adenine dinucleotide - reduced + But-2-enoyl-[acyl-carrier protein] -> Nicotinamide adenine dinucleotide + Butyryl-ACP (n-C4:0ACP) in the unknownCompartment1. enoyl-[acyl-carrier protein] reductase II (EC 1.3.1.9), no gene assigned.
- Proton + Butyryl-ACP (n-C4:0ACP) + Malonyl-[acyl-carrier protein] -> 3-Oxohexanoyl-[acyl-carrier protein] + Carbon dioxide + acyl carrier protein in the unknownCompartment1. 3-oxoacyl-[acyl-carrier-protein] synthase (n-C6:0) (EC 2.3.1.41), no gene assigned.
- Proton + Nicotinamide adenine dinucleotide phosphate - reduced + 3-Oxohexanoyl-[acyl-carrier protein] -> Nicotinamide adenine dinucleotide phosphate + (R)-3-Hydroxyhexanoyl-[acyl-carrier protein] in the unknownCompartment1. 3-oxoacyl-[acyl-carrier-protein] reductase (n-C6:0) (EC 1.1.1.100), no gene assigned.
- (R)-3-Hydroxyhexanoyl-[acyl-carrier protein] -> Water + trans-Hex-2-enoyl-[acyl-carrier protein] in the unknownCompartment1. 3-hydroxyacyl-[acyl-carrier-protein] dehydratase (n-C6:0) (EC 4.2.1.59), no gene assigned.
- Proton + Nicotinamide adenine dinucleotide - reduced + trans-Hex-2-enoyl-[acyl-carrier protein] -> Nicotinamide adenine dinucleotide + Hexanoyl-ACP (n-C6:0ACP) in the unknownCompartment1. enoyl-[acyl-carrier protein] reductase II (EC 1.3.1.9), no gene assigned.
- Proton + Hexanoyl-ACP (n-C6:0ACP) + Malonyl-[acyl-carrier protein] -> 3-Oxooctanoyl-[acyl-carrier protein] + Carbon dioxide + acyl carrier protein in the unknownCompartment1. 3-oxoacyl-[acyl-carrier-protein] synthase (n-C8:0) (EC 2.3.1.41), no gene assigned.
- Proton + Nicotinamide adenine dinucleotide phosphate - reduced + 3-Oxooctanoyl-[acyl-carrier protein] -> Nicotinamide adenine dinucleotide phosphate + (R)-3-Hydroxyoctanoyl-[acyl-carrier protein] in the unknownCompartment1. 3-oxoacyl-[acyl-carrier-protein] reductase (n-C8:0) (EC 1.1.1.100), no gene assigned.
- (R)-3-Hydroxyoctanoyl-[acyl-carrier protein] -> Water + trans-Oct-2-enoyl-[acyl-carrier protein] in the unknownCompartment1. 3-hydroxyacyl-[acyl-carrier-protein] dehydratase (n-C8:0) (EC 4.2.1.59), no gene assigned.
- Proton + Nicotinamide adenine dinucleotide - reduced + trans-Oct-2-enoyl-[acyl-carrier protein] -> Nicotinamide adenine dinucleotide + Octanoyl-ACP (n-C8:0ACP) in the unknownCompartment1. enoyl-[acyl-carrier protein] reductase II (EC 1.3.1.9), no gene assigned.
- Proton + Octanoyl-ACP (n-C8:0ACP) + Malonyl-[acyl-carrier protein] -> 3-Oxodecanoyl-[acyl-carrier protein] + Carbon dioxide + acyl carrier protein in the unknownCompartment1. 3-oxoacyl-[acyl-carrier-protein] synthase (n-C10:0) (EC 2.3.1.41), no gene assigned.
- Proton + Nicotinamide adenine dinucleotide phosphate - reduced + 3-Oxodecanoyl-[acyl-carrier protein] -> Nicotinamide adenine dinucleotide phosphate + (R)-3-Hydroxydecanoyl-[acyl-carrier protein] in the unknownCompartment1. 3-oxoacyl-[acyl-carrier-protein] reductase (n-C10:0) (EC 1.1.1.100), no gene assigned.
- (R)-3-Hydroxydecanoyl-[acyl-carrier protein] -> Water + trans-Dec-2-enoyl-[acyl-carrier protein] in the unknownCompartment1. 3-hydroxyacyl-[acyl-carrier-protein] dehydratase (n-C10:0) (EC 4.2.1.59), no gene assigned.
- Proton + Nicotinamide adenine dinucleotide - reduced + trans-Dec-2-enoyl-[acyl-carrier protein] -> Nicotinamide adenine dinucleotide + Decanoyl-ACP (n-C10:0ACP) in the unknownCompartment1. enoyl-[acyl-carrier protein] reductase II (EC 1.3.1.9), no gene assigned.
- Proton + Decanoyl-ACP (n-C10:0ACP) + Malonyl-[acyl-carrier protein] -> 3-Oxododecanoyl-[acyl-carrier protein] + Carbon dioxide + acyl carrier protein in the unknownCompartment1. 3-oxoacyl-[acyl-carrier-protein] synthase (n-C12:0) (EC 2.3.1.41), no gene assigned.
- Proton + Nicotinamide adenine dinucleotide phosphate - reduced + 3-Oxododecanoyl-[acyl-carrier protein] -> Nicotinamide adenine dinucleotide phosphate + (R)-3-Hydroxydodecanoyl-[acyl-carrier protein] in the unknownCompartment1. 3-oxoacyl-[acyl-carrier-protein] reductase (n-C12:0) (EC 1.1.1.100), no gene assigned.
- (R)-3-Hydroxydodecanoyl-[acyl-carrier protein] -> Water + trans-Dodec-2-enoyl-[acyl-carrier protein] in the unknownCompartment1. 3-hydroxyacyl-[acyl-carrier-protein] dehydratase (n-C12:0) (EC 4.2.1.59), no gene assigned.
- Proton + Nicotinamide adenine dinucleotide - reduced + trans-Dodec-2-enoyl-[acyl-carrier protein] -> Nicotinamide adenine dinucleotide + Dodecanoyl-ACP (n-C12:0ACP) in the unknownCompartment1. enoyl-[acyl-carrier protein] reductase II (EC 1.3.1.9), no gene assigned.
- Proton + Dodecanoyl-ACP (n-C12:0ACP) + Malonyl-[acyl-carrier protein] -> 3-Oxotetradecanoyl-[acyl-carrier protein] + Carbon dioxide + acyl carrier protein in the unknownCompartment1. 3-oxoacyl-[acyl-carrier-protein] synthase (n-C14:0) (EC 2.3.1.41), no gene assigned.
- Proton + Nicotinamide adenine dinucleotide phosphate - reduced + 3-Oxotetradecanoyl-[acyl-carrier protein] -> Nicotinamide adenine dinucleotide phosphate + (R)-3-Hydroxytetradecanoyl-[acyl-carrier protein] in the unknownCompartment1. 3-oxoacyl-[acyl-carrier-protein] reductase (n-C14:0) (EC 1.1.1.100), no gene assigned.
- (R)-3-Hydroxytetradecanoyl-[acyl-carrier protein] -> Water + trans-Tetradec-2-enoyl-[acyl-carrier protein] in the unknownCompartment1. 3-hydroxyacyl-[acyl-carrier-protein] dehydratase (n-C14:0) (EC 4.2.1.59), no gene assigned.
- Proton + Nicotinamide adenine dinucleotide - reduced + trans-Tetradec-2-enoyl-[acyl-carrier protein] -> Nicotinamide adenine dinucleotide + Myristoyl-ACP (n-C14:0ACP) in the unknownCompartment1. enoyl-[acyl-carrier protein] reductase II (EC 1.3.1.9), no gene assigned.
- Proton + Myristoyl-ACP (n-C14:0ACP) + Malonyl-[acyl-carrier protein] -> 3-Oxohexadecanoyl-[acyl-carrier protein] + Carbon dioxide + acyl carrier protein in the unknownCompartment1. 3-oxoacyl-[acyl-carrier-protein] synthase (n-C16:0) (EC 2.3.1.41), no gene assigned.
- Proton + Nicotinamide adenine dinucleotide phosphate - reduced + 3-Oxohexadecanoyl-[acyl-carrier protein] -> Nicotinamide adenine dinucleotide phosphate + R-3-hydroxypalmitoyl-[acyl-carrier protein] in the unknownCompartment1. 3-oxoacyl-[acyl-carrier-protein] reductase (n-C16:0) (EC 1.1.1.100), no gene assigned.
- R-3-hydroxypalmitoyl-[acyl-carrier protein] -> Water + trans-Hexadec-2-enoyl-[acyl-carrier protein] in the unknownCompartment1. 3-hydroxyacyl-[acyl-carrier-protein] dehydratase (n-C16:0) (EC 4.2.1.59), no gene assigned.
- Proton + Nicotinamide adenine dinucleotide - reduced + trans-Hexadec-2-enoyl-[acyl-carrier protein] -> Nicotinamide adenine dinucleotide + Palmitoyl-ACP (n-C16:0ACP) in the unknownCompartment1. enoyl-[acyl-carrier protein] reductase II (EC 1.3.1.9), no gene assigned.
- Proton + Palmitoyl-ACP (n-C16:0ACP) + Malonyl-[acyl-carrier protein] -> 3-Oxooctadecanoyl-[acyl-carrier protein] + Carbon dioxide + acyl carrier protein in the unknownCompartment1. 3-oxoacyl-[acyl-carrier-protein] synthase (n-C18:0) (EC 2.3.1.41), no gene assigned.
- Proton + Nicotinamide adenine dinucleotide phosphate - reduced + 3-Oxooctadecanoyl-[acyl-carrier protein] -> Nicotinamide adenine dinucleotide phosphate + (R)-3-Hydroxyoctadecanoyl-[acyl-carrier protein] in the unknownCompartment1. 3-oxoacyl-[acyl-carrier-protein] reductase (n-C18:0) (EC 1.1.1.100), no gene assigned.
- (R)-3-Hydroxyoctadecanoyl-[acyl-carrier protein] -> Water + trans-octadec-2-enoyl-[acyl-carrier protein] in the unknownCompartment1. 3-hydroxyacyl-[acyl-carrier-protein] dehydratase (n-C18:0) (EC 4.2.1.59), no gene assigned.
- Proton + Nicotinamide adenine dinucleotide - reduced + trans-octadec-2-enoyl-[acyl-carrier protein] -> Nicotinamide adenine dinucleotide + Octadecanoyl-ACP (n-C18:0ACP) in the unknownCompartment1. enoyl-[acyl-carrier protein] reductase II (EC 1.3.1.9), no gene assigned.
- Acetyl-CoA + acyl carrier protein <-> Coenzyme A + Acetyl-[acyl-carrier protein] in the unknownCompartment1. acetyl-CoA:[acyl-carrier-protein] S-acetyltransferase (EC 2.3.1.180), no gene assigned.
- Proton + Acetyl-[acyl-carrier protein] + Malonyl-[acyl-carrier protein] -> Acetoacetyl-ACP + Carbon dioxide + acyl carrier protein in the unknownCompartment1. Acyl-[acyl-carrier-protein]:malonyl-[acyl-carrier-protein] C-acyltransferase (decarboxylating) (EC 2.3.1.41), no gene assigned.
- trans-Dec-2-enoyl-[acyl-carrier protein] <-> cis-Dec-3-enoyl-[acyl-carrier protein] in the unknownCompartment1. trans-Dec-2-enoyl-[acyl-carrier protein] isomerase (EC 5.3.3.14), no gene assigned.
- Proton + Malonyl-[acyl-carrier protein] + cis-Dec-3-enoyl-[acyl-carrier protein] -> 3-oxo-cis-5-dodecenoyl-[acp] + Carbon dioxide + acyl carrier protein in the unknownCompartment1. 3-oxoacyl-[acyl-carrier-protein] synthase (n-C12:1) (EC 2.3.1.41), no gene assigned.
- Proton + Nicotinamide adenine dinucleotide phosphate - reduced + 3-oxo-cis-5-dodecenoyl-[acp] -> Nicotinamide adenine dinucleotide phosphate + (3R)-hydroxycis delta 5-dodecenoyl-[acp] in the unknownCompartment1. 3-oxoacyl-[acyl-carrier-protein] reductase (n-C12:1) (EC 1.1.1.100), no gene assigned.
- (3R)-hydroxycis delta 5-dodecenoyl-[acp] -> Water + trans-3-cis-5-dodecenoyl-[acp] in the unknownCompartment1. 3-hydroxyacyl-[acyl-carrier-protein] dehydratase (n-C12:1) (EC 4.2.1.59), no gene assigned.
- Proton + Nicotinamide adenine dinucleotide - reduced + trans-3-cis-5-dodecenoyl-[acp] -> Nicotinamide adenine dinucleotide + cis-dodec-5-enoyl-[acyl-carrier protein] (n-C12:1) in the unknownCompartment1. enoyl-[acyl-carrier protein] reductase II (EC 1.3.1.9), no gene assigned.
- Proton + cis-dodec-5-enoyl-[acyl-carrier protein] (n-C12:1) + Malonyl-[acyl-carrier protein] -> 3-oxo-cis-myristol-7-eoyl-[acyl-carrier protein] + Carbon dioxide + acyl carrier protein in the unknownCompartment1. 3-oxoacyl-[acyl-carrier-protein] synthase (n-C14:1) (EC 2.3.1.41), no gene assigned.
- Proton + Nicotinamide adenine dinucleotide phosphate - reduced + 3-oxo-cis-myristol-7-eoyl-[acyl-carrier protein] -> Nicotinamide adenine dinucleotide phosphate + (R)-3-hydroxy-cis-myristol-7-eoyl-[acyl-carrier protein] in the unknownCompartment1. 3-oxoacyl-[acyl-carrier-protein] reductase (n-C14:1) (EC 1.1.1.100), no gene assigned.
- (R)-3-hydroxy-cis-myristol-7-eoyl-[acyl-carrier protein] -> Water + trans-3-cis-7-myristoleoyl-[acyl-carrier protein] in the unknownCompartment1. 3-hydroxyacyl-[acyl-carrier-protein] dehydratase (n-C14:1) (EC 4.2.1.59), no gene assigned.
- Proton + Nicotinamide adenine dinucleotide - reduced + trans-3-cis-7-myristoleoyl-[acyl-carrier protein] -> Nicotinamide adenine dinucleotide + cis-tetradec-7-enoyl-[acyl-carrier protein] (n-C14:1) in the unknownCompartment1. enoyl-[acyl-carrier protein] reductase II (EC 1.3.1.9), no gene assigned.
- Proton + cis-tetradec-7-enoyl-[acyl-carrier protein] (n-C14:1) + Malonyl-[acyl-carrier protein] -> 3-oxo-cis-palm-9-eoyl-[acyl-carrier protein] + Carbon dioxide + acyl carrier protein in the unknownCompartment1. 3-oxoacyl-[acyl-carrier-protein] synthase (n-C16:1) (EC 2.3.1.41), no gene assigned.
- Proton + Nicotinamide adenine dinucleotide phosphate - reduced + 3-oxo-cis-palm-9-eoyl-[acyl-carrier protein] -> Nicotinamide adenine dinucleotide phosphate + (R)-3-hydroxy-cis-palm-9-eoyl-[acyl-carrier protein] in the unknownCompartment1. 3-oxoacyl-[acyl-carrier-protein] reductase (n-C16:1) (EC 1.1.1.100), no gene assigned.
- (R)-3-hydroxy-cis-palm-9-eoyl-[acyl-carrier protein] -> Water + trans-3-cis-9-palmitoleoyl-[acyl-carrier protein] in the unknownCompartment1. 3-hydroxyacyl-[acyl-carrier-protein] dehydratase (n-C16:1) (EC 4.2.1.59), no gene assigned.
- Proton + Nicotinamide adenine dinucleotide - reduced + trans-3-cis-9-palmitoleoyl-[acyl-carrier protein] -> Nicotinamide adenine dinucleotide + cis-hexadec-9-enoyl-[acyl-carrier protein] (n-C16:1) in the unknownCompartment1. enoyl-[acyl-carrier protein] reductase II (EC 1.3.1.9), no gene assigned.
- Proton + cis-hexadec-9-enoyl-[acyl-carrier protein] (n-C16:1) + Malonyl-[acyl-carrier protein] -> 3-oxo-cis-octd-9-eoyl-[acyl-carrier protein] + Carbon dioxide + acyl carrier protein in the unknownCompartment1. 3-oxoacyl-[acyl-carrier-protein] synthase (n-C18:1) (EC 2.3.1.41), no gene assigned.
- Proton + Nicotinamide adenine dinucleotide phosphate - reduced + 3-oxo-cis-octd-9-eoyl-[acyl-carrier protein] -> Nicotinamide adenine dinucleotide phosphate + (R)-3-hydroxy-cis-octd-9-eoyl-[acyl-carrier protein] in the unknownCompartment1. 3-oxoacyl-[acyl-carrier-protein] reductase (n-C18:1) (EC 1.1.1.100), no gene assigned.
- (R)-3-hydroxy-cis-octd-9-eoyl-[acyl-carrier protein] -> Water + trans-3-cis-9-octadecenoyl-[acyl-carrier protein] (n-C18:1) in the unknownCompartment1. 3-hydroxyacyl-[acyl-carrier-protein] dehydratase (n-C18:1) (EC 4.2.1.59), no gene assigned.
- Proton + Nicotinamide adenine dinucleotide - reduced + trans-3-cis-9-octadecenoyl-[acyl-carrier protein] (n-C18:1) -> Nicotinamide adenine dinucleotide + cis-octadec-9-enoyl-[acyl-carrier protein] (n-C18:1) in the unknownCompartment1. enoyl-[acyl-carrier protein] reductase II (EC 1.3.1.9), no gene assigned.
- Proton + cis-hexadec-9-enoyl-[acyl-carrier protein] (n-C16:1) + Malonyl-[acyl-carrier protein] -> 3-oxo-cis-vacc-11-enoyl-[acyl-carrier protein] + Carbon dioxide + acyl carrier protein in the unknownCompartment1. 3-oxoacyl-[acyl-carrier-protein] synthase (n-C18:1) (EC 2.3.1.41), no gene assigned.
- Proton + Nicotinamide adenine dinucleotide phosphate - reduced + 3-oxo-cis-vacc-11-enoyl-[acyl-carrier protein] -> Nicotinamide adenine dinucleotide phosphate + (R)-3-hydroxy-cis-vacc-11-enoyl-[acyl-carrier protein] in the unknownCompartment1. 3-oxoacyl-[acyl-carrier-protein] reductase (n-C18:1) (EC 1.1.1.100), no gene assigned.
- (R)-3-hydroxy-cis-vacc-11-enoyl-[acyl-carrier protein] -> Water + trans-3-cis-11-vaccenoyl-[acyl-carrier protein] in the unknownCompartment1. 3-hydroxyacyl-[acyl-carrier-protein] dehydratase (n-C18:1) (EC 4.2.1.59), no gene assigned.
- Proton + Nicotinamide adenine dinucleotide - reduced + trans-3-cis-11-vaccenoyl-[acyl-carrier protein] -> Nicotinamide adenine dinucleotide + cis-vaccenoyl-[acyl-carrier protein] in the unknownCompartment1. enoyl-[acyl-carrier protein] reductase II (EC 1.3.1.9), no gene assigned.
- 17 Proton + 12 Nicotinamide adenine dinucleotide phosphate - reduced + Acetyl-CoA + 6 Malonyl-CoA -> 5 Water + 7 Coenzyme A + 12 Nicotinamide adenine dinucleotide phosphate + 6 Carbon dioxide + tetradecanoate (n-C14:0) in the unknownCompartment1. b-ketoacyl synthetase (n-C14:0) (EC 2.3.1.41), no gene assigned.
- Adenosine triphosphate + Coenzyme A + tetradecanoate (n-C14:0) -> Diphosphate + Adenosine monophosphate + Tetradecanoyl-CoA (n-C14:0CoA) in the unknownCompartment1. fatty-acid--CoA ligase (tetradecanoate) (EC 6.2.1.3), no gene assigned.
- 19 Proton + 13 Nicotinamide adenine dinucleotide phosphate - reduced + Acetyl-CoA + 7 Malonyl-CoA -> 6 Water + 8 Coenzyme A + 13 Nicotinamide adenine dinucleotide phosphate + 7 Carbon dioxide + Hexadecenoate (n-C16:1) in the unknownCompartment1. b-ketoacyl synthetase (n-C16:1) (EC 2.3.1.41), no gene assigned.
- Adenosine triphosphate + Coenzyme A + Hexadecenoate (n-C16:1) -> Diphosphate + Adenosine monophosphate + Hexadecenoyl-CoA (n-C16:1CoA) in the unknownCompartment1. fatty-acid--CoA ligase (hexadecenoate) (EC 6.2.1.3), no gene assigned.
- 20 Proton + 14 Nicotinamide adenine dinucleotide phosphate - reduced + Acetyl-CoA + 7 Malonyl-CoA -> 6 Water + 8 Coenzyme A + 14 Nicotinamide adenine dinucleotide phosphate + 7 Carbon dioxide + Hexadecanoate (n-C16:0) in the unknownCompartment1. b-ketoacyl synthetase (palmitate, n-C16:0) (EC 2.3.1.41), no gene assigned.
- Adenosine triphosphate + Coenzyme A + Hexadecanoate (n-C16:0) -> Diphosphate + Adenosine monophosphate + Palmitoyl-CoA (n-C16:0CoA) in the unknownCompartment1. fatty-acid--CoA ligase (hexadecanoate) (EC 6.2.1.3), no gene assigned.
- Adenosine triphosphate + Bicarbonate + Holo-[carboxylase] <-> Adenosine diphosphate + Proton + Phosphate + Carboxybiotin-carboxyl-carrier protein in the unknownCompartment1. biotin-carboxyl-carrier-protein:carbon-dioxide ligase (ADP-forming) (EC 6.3.4.14), no gene assigned.
- Acetyl-CoA + Carboxybiotin-carboxyl-carrier protein -> Malonyl-CoA + Holo-[carboxylase] in the unknownCompartment1. Acetyl-CoA:carbon-dioxide ligase (ADP-forming) (EC 6.4.1.2), no gene assigned.